Iron uptake and metabolism in an organism or community that the file does not name
Subsystem of SRR9274945.asm1 (Gibbons-Lab/2021_microbiome_course_data), a genome-scale metabolic model of an organism or community that the file does not name. It holds 4 reactions and 1 gene.
The model file names no subsystems; reactions are grouped by the subsystem or pathway that their identifiers have in BiGG, VMH, KEGG or MetaCyc, so a group may be only a fragment of its pathway.

reaction | equation | compartment | EC | gene rule | PMID
FE3PYOVD2tonex: Ferrypioverdine  Pputida specific  Ton dependent transport | Ferrypyoverdine P putida KT2440 specific [extracellular space] + H+ [periplasm] → Ferrypyoverdine P putida KT2440 specific [periplasm] + H+ [cytosol] | several | - | - | -
FE3PYOVDDR2: Ferrypyoverdine  dissociation reduction  Pputida specific | 2 Ferrypyoverdine P putida KT2440 specific + Reduced pyrroloquinoline-quinone ⇌ 2 Fe2+ + 2 H+ + Pyrroloquinoline-quinone + 2 Pyoverdine P putida specific | periplasm | - | - | -
PYOVD2tex: Pyoverdine export system | ATP [cytosol] + H2O [cytosol] + Pyoverdine P putida specific [periplasm] → ADP [cytosol] + H+ [cytosol] + Phosphate [cytosol] + Pyoverdine P putida specific [extracellular space] | several | - | k141_16_167 | -
FE3PYOVDL2: Ferripyoverdine complex formation  P putida KT2440 specific | Iron (Fe3+) + Pyoverdine P putida specific ⇌ Ferrypyoverdine P putida KT2440 specific | extracellular space | - | none (spontaneous) | -